One subsystem of AGORA2 Acinetobacter baumannii AB 2008 15 34 7, a genome-scale metabolic model of Acinetobacter baumannii AB 2008 15 34 7, version 2.01: 4 reactions and 8 genes.

reaction | equation | compartment | EC | gene rule | PMID
Malonate decarboxylase | Malonate + H+ -> Acetate + CO2 | cytosol | 4.1.1.89 | unknown gene and B751_RS0119225 and unknown gene and B751_RS0119215 and B751_RS0119220 and B751_RS0119235 and unknown gene | -
NADPH protein-disulfide oxidoreductase | NADP+ + Protein dithiol <-> H+ + NADPH + Protein disulfide | cytosol | - | B751_RS0117920 | -
Tricarballylate oxidase | Ubiquinone-8 + Tricarballylate -> cis-Aconitate + Ubiquinol-8 | cytosol | - | B751_RS0116810 and B751_RS0116805 | -
Peptide-methionine thioredoxin-disulfide S-oxidoreductase | H2O + Peptide-L-methionine + Oxidized thioredoxin <-> Peptide-L-methionine (R)-S-oxide + Reduced thioredoxin | cytosol | - | B751_RS0107400 | -

Subsystem: Others